One subsystem of bsubtilis (hollowjellyfish0405/GEM-Analysis-gapseq-AlphaGEM-Zebrafish), a genome-scale metabolic model of an organism or community that the file does not name: 60 reactions and 8 genes.

reaction | equation | compartment | EC | gene rule | PMID
Succinyl-CoA:acetyl-CoA C-acyltransferase | CoA + 3-Oxoadipyl-CoA → Acetyl-CoA + Succinyl-CoA | cytosol | 2.3.1.9, 2.3.1.16 | (sp_O32177_O32177 and sp_P45855_P45855) or sp_O07618_O07618 | -
acetyl-CoA:propanoyl-CoA 2-C-acetyltransferase | Acetyl-CoA + Propionyl-CoA ⇌ CoA + 2-Methylacetoacetyl-CoA | cytosol | 2.3.1.9, 2.3.1.16 | (sp_O32177_O32177 and sp_P45855_P45855) or sp_O07618_O07618 | -
butanoyl-CoA:acetyl-CoA C-butanoyltransferase | Acetyl-CoA + Butyryl-CoA ⇌ CoA + 3-Oxohexanoyl-CoA | cytosol | 2.3.1.9, 2.3.1.16 | (sp_O32177_O32177 and sp_P45855_P45855) or sp_O07618_O07618 | -
(S)-Hydroxyhexanoyl-CoA:NAD+ oxidoreductase | NAD + (S)-Hydroxyhexanoyl-CoA ⇌ H+ + NADH + 3-Oxohexanoyl-CoA | cytosol | 1.1.1.35 | sp_O32178_O32178 | -
Octanoyl-CoA:acetyl-CoA C-acyltransferase | Acetyl-CoA + Octanoyl-CoA ⇌ CoA + 3-Oxodecanoyl-CoA | cytosol | 2.3.1.9, 2.3.1.16 | (sp_O32177_O32177 and sp_P45855_P45855) or sp_O07618_O07618 | -
(S)-Hydroxydecanoyl-CoA:NAD+ oxidoreductase | NAD + (S)-Hydroxydecanoyl-CoA ⇌ H+ + NADH + 3-Oxodecanoyl-CoA | cytosol | 1.1.1.35 | sp_O32178_O32178 | -
myristoyl-CoA:acetylCoA C-myristoyltransferase | Acetyl-CoA + Myristoyl-CoA ⇌ CoA + 3-Oxopalmitoyl-CoA | cytosol | 2.3.1.9, 2.3.1.16 | (sp_O32177_O32177 and sp_P45855_P45855) or sp_O07618_O07618 | -
(S)-3-Hydroxyhexadecanoyl-CoA:NAD+ oxidoreductase | NAD + (S)-3-Hydroxyhexadecanoyl-CoA ⇌ H+ + NADH + 3-Oxopalmitoyl-CoA | cytosol | 1.1.1.35 | sp_O32178_O32178 | -
Decanoyl-CoA:acetyl-CoA C-acyltransferase | Acetyl-CoA + Decanoyl-CoA ⇌ CoA + 3-Oxododecanoyl-CoA | cytosol | 2.3.1.9, 2.3.1.16 | (sp_O32177_O32177 and sp_P45855_P45855) or sp_O07618_O07618 | -
(S)-3-Hydroxydodecanoyl-CoA:NAD+ oxidoreductase | NAD + (S)-3-Hydroxydodecanoyl-CoA ⇌ H+ + NADH + 3-Oxododecanoyl-CoA | cytosol | 1.1.1.35 | sp_O32178_O32178 | -
Hexanoyl-CoA:acetyl-CoA C-acyltransferase | Acetyl-CoA + Hexanoyl-CoA ⇌ CoA + 3-Oxooctanoyl-CoA | cytosol | 2.3.1.9, 2.3.1.16 | (sp_O32177_O32177 and sp_P45855_P45855) or sp_O07618_O07618 | -
(S)-Hydroxyoctanoyl-CoA:NAD+ oxidoreductase | NAD + (S)-Hydroxyoctanoyl-CoA ⇌ H+ + NADH + 3-Oxooctanoyl-CoA | cytosol | 1.1.1.35 | sp_O32178_O32178 | -
rxn03796 | CoA + Benzoyl acetyl-CoA ⇌ H+ + Acetyl-CoA + Benzoyl-CoA | cytosol | 2.3.1.9, 2.3.1.16 | (sp_O32177_O32177 and sp_P45855_P45855) or sp_O07618_O07618 | -
Acyl-CoA:acetyl-CoA C-acyltransferase | Acetyl-CoA + Acyl-CoA ⇌ CoA + 3-Oxoacyl-CoA | cytosol | 2.3.1.9, 2.3.1.16 | (sp_O32177_O32177 and sp_P45855_P45855) or sp_O07618_O07618 | -
(3S)-3-Hydroxyacyl-CoA:NAD+ oxidoreductase | NAD + (S)-3-Hydroxyacyl-CoA ⇌ H+ + NADH + 3-Oxoacyl-CoA | cytosol | 1.1.1.35 | sp_O32178_O32178 | -
Lauroyl-CoA:acetyl-CoA C-acyltransferase | Acetyl-CoA + Lauroyl-CoA ⇌ CoA + 3-Oxotetradecanoyl-CoA | cytosol | 2.3.1.9, 2.3.1.16 | (sp_O32177_O32177 and sp_P45855_P45855) or sp_O07618_O07618 | -
(S)-3-Hydroxytetradecanoyl-CoA:NAD+ oxidoreductase | H+ + NADH + 3-Oxotetradecanoyl-CoA → NAD + (S)-3-Hydroxytetradecanoyl-CoA | cytosol | 1.1.1.35 | sp_O32178_O32178 | -
(S)-3-Hydroxytetradecanoyl-CoA hydro-lyase | (S)-3-Hydroxytetradecanoyl-CoA ⇌ H2O + (2E)-Tetradecenoyl-CoA | cytosol | 4.2.1.74 | sp_O07533_O07533 or sp_P94549_P94549 or sp_O34893_O34893 | -
rxn07681 | Acetyl-CoA + OPC6-CoA ⇌ CoA + 3-Oxo-OPC8-CoA | cytosol | 2.3.1.9, 2.3.1.16 | (sp_O32177_O32177 and sp_P45855_P45855) or sp_O07618_O07618 | -
rxn07680 | NAD + 3-Hydroxy-OPC8-CoA ⇌ H+ + NADH + 3-Oxo-OPC8-CoA | cytosol | 1.1.1.35 | sp_O32178_O32178 | -
rxn07685 | Acetyl-CoA + OPC4-CoA ⇌ CoA + 3-Oxo-OPC6-CoA | cytosol | 2.3.1.9, 2.3.1.16 | (sp_O32177_O32177 and sp_P45855_P45855) or sp_O07618_O07618 | -
rxn07684 | NAD + 3-Hydroxy-OPC6-CoA ⇌ H+ + NADH + 3-Oxo-OPC6-CoA | cytosol | 1.1.1.35 | sp_O32178_O32178 | -
rxn07689 | Acetyl-CoA + (+)-7-Isojasmonic acid CoA ⇌ CoA + 3-Oxo-OPC4-CoA | cytosol | 2.3.1.9, 2.3.1.16 | (sp_O32177_O32177 and sp_P45855_P45855) or sp_O07618_O07618 | -
rxn07688 | NAD + 3-Hydroxy-OPC4-CoA ⇌ H+ + NADH + 3-Oxo-OPC4-CoA | cytosol | 1.1.1.35 | sp_O32178_O32178 | -
rxn07727 | Acetyl-CoA + (4Z,7Z,10Z,13Z,16Z,19Z)-Docosahexaenoyl-CoA ⇌ CoA + (6Z,9Z,12Z,15Z,18Z,21Z)-3-Oxotetracosahexa-6,9,12,15,18,21-enoyl-CoA | cytosol | 2.3.1.9, 2.3.1.16 | (sp_O32177_O32177 and sp_P45855_P45855) or sp_O07618_O07618 | -
rxn07743 | Acetyl-CoA + (4Z,7Z,10Z,13Z,16Z)-Docosapentaenoyl-CoA ⇌ CoA + (6Z,9Z,12Z,15Z,18Z)-3-Oxotetracosapenta-6,9,12,15,18-enoyl-CoA | cytosol | 2.3.1.9, 2.3.1.16 | (sp_O32177_O32177 and sp_P45855_P45855) or sp_O07618_O07618 | -
7-methyl-3-oxo-6-octenoyl-CoA:acetyl-CoA C-acyltransferase | CoA + 7-Methyl-3-oxo-6-octenoyl-CoA ⇌ Acetyl-CoA + 5-Methylhex-4-enoyl-CoA | cytosol | 2.3.1.9, 2.3.1.16 | (sp_O32177_O32177 and sp_P45855_P45855) or sp_O07618_O07618 | -
3-methylcrotonyl-CoA:acetyl-CoA C-acyltransferase | CoA + 5-Methyl-3-oxo-4-hexenoyl-CoA ⇌ H+ + Acetyl-CoA + Dimethylacryloyl-CoA | cytosol | 2.3.1.9, 2.3.1.16 | (sp_O32177_O32177 and sp_P45855_P45855) or sp_O07618_O07618 | -
3-Hydroxyisopentyl-CoA hydro-lyase | 3-Hydroxyisovaleryl-CoA ⇌ H2O + H+ + Dimethylacryloyl-CoA | cytosol | 4.2.1.17 | sp_P94549_P94549 | -
(S)-3-Hydroxybutanoyl-CoA:NAD+ oxidoreductase | NAD + (S)-3-Hydroxybutyryl-CoA ⇌ H+ + NADH + Acetoacetyl-CoA | cytosol | 1.1.1.35 | sp_O32178_O32178 | -
3-Hydroxypropionyl-CoA hydro-lyase | 3-Hydroxypropanoyl-CoA ⇌ H2O + Acrylyl-CoA | cytosol | 4.2.1.17 | sp_P94549_P94549 or sp_O34893_O34893 | -
(S)-3-Hydroxydodecanoyl-CoA hydro-lyase | (S)-3-Hydroxydodecanoyl-CoA ⇌ H2O + (2E)-Dodecenoyl-CoA | cytosol | 4.2.1.74 | sp_O07533_O07533 or sp_P94549_P94549 or sp_O34893_O34893 | -
(2S,3S)-3-Hydroxy-2-methylbutanoyl-CoA hydro-liase | 2-methyl-3-hydroxy-butyryl-CoA ⇌ H2O + Tiglyl-CoA | cytosol | 4.2.1.17 | sp_P94549_P94549 | -
Enoyl-CoA-hydratase-1 | H2O + H+ + Tiglyl-CoA ⇌ 3-Hydroxy-2-methyl-butyryl-CoA | cytosol | 4.2.1.17 | sp_P94549_P94549 | -
(S)-3-Hydroxyisobutyryl-CoA hydro-lyase | H2O + Methacrylyl-CoA ⇌ (S)-3-Hydroxyisobutyryl-CoA | cytosol | 4.2.1.17 | sp_P94549_P94549 | -
(S)-3-Hydroxyhexadecanoyl-CoA hydro-lyase | (S)-3-Hydroxyhexadecanoyl-CoA ⇌ H2O + (2E)-Hexadecenoyl-CoA | cytosol | 4.2.1.74 | sp_O07533_O07533 or sp_P94549_P94549 or sp_O34893_O34893 | -
(S)-Hydroxydecanoyl-CoA hydro-lyase | (S)-Hydroxydecanoyl-CoA ⇌ H2O + (2E)-Decenoyl-CoA | cytosol | 4.2.1.74 | sp_O07533_O07533 or sp_P94549_P94549 or sp_O34893_O34893 | -
(S)-Hydroxyoctanoyl-CoA hydro-lyase | (S)-Hydroxyoctanoyl-CoA ⇌ H2O + (2E)-Octenoyl-CoA | cytosol | 4.2.1.74 | sp_O07533_O07533 or sp_P94549_P94549 or sp_O34893_O34893 | -
(S)-Hydroxyhexanoyl-CoA hydro-lyase | (S)-Hydroxyhexanoyl-CoA ⇌ H2O + (2E)-Hexenoyl-CoA | cytosol | 4.2.1.74 | sp_O07533_O07533 or sp_P94549_P94549 or sp_O34893_O34893 | -
3alpha,7alpha,24-trihydroxy-5beta-cholestanoyl-CoA:NAD+ oxidoreductase | NAD + 3alpha,7alpha,24-Trihydroxy-5beta-cholestanoyl-CoA ⇌ H+ + NADH + 3alpha,7alpha-Dihydroxy-5beta-24-oxocholestanoyl-CoA | cytosol | 1.1.1.35 | sp_O32178_O32178 | -
acetyl-CoA C-acyltransferase, putative / 3-ketoacyl-CoA thiolase, putative | CoA + 3alpha,7alpha-Dihydroxy-5beta-24-oxocholestanoyl-CoA → Propionyl-CoA + Chenodeoxyglycocholoyl-CoA | cytosol | 2.3.1.9, 2.3.1.16 | (sp_O32177_O32177 and sp_P45855_P45855) or sp_O07618_O07618 | -
3alpha,7alpha,12alpha,24-tetrahydroxy-5beta-cholestanoyl-CoA:NAD+ oxidoreductase | NAD + 3alpha,7alpha,12alpha,24-Tetrahydroxy-5beta-cholestanoyl-CoA ⇌ H+ + NADH + 3alpha,7alpha,12alpha-Trihydroxy-5beta-24-oxocholestanoyl-CoA | cytosol | 1.1.1.35 | sp_O32178_O32178 | -
3alpha,7alpha,12alpha,24-tetrahydroxy-5beta-cholestanoyl-CoA:NAD+ oxidoreductase | NAD + (24R,25R)-3alpha,7alpha,12alpha,24-Tetrahydroxy-5beta-cholestan-26- oyl-CoA ⇌ H+ + NADH + 3alpha,7alpha,12alpha-Trihydroxy-5beta-24-oxocholestanoyl-CoA | cytosol | 1.1.1.35 | sp_O32178_O32178 | -
(3S)-3-Hydroxyacyl-CoA:NAD+ oxidoreductase | NAD + (Hydroxymethylphenyl)succinyl-CoA ⇌ H+ + NADH + Benzoylsuccinyl-CoA | cytosol | 1.1.1.35 | sp_O32178_O32178 | -
cis-2-Methyl-5-isopropylhexa-2,5-dienoyl-CoA hydro-lyase | H2O + cis-2-Methyl-5-isopropylhexa-2,5-dienoyl-CoA ⇌ 3-Hydroxy-2,6-dimethyl-5-methylene-heptanoyl-CoA | cytosol | 4.2.1.17 | sp_P94549_P94549 | -
trans-2-Methyl-5-isopropylhexa-2,5-dienoyl-CoA hydro-lyase | H2O + trans-2-Methyl-5-isopropylhexa-2,5-dienoyl-CoA ⇌ 3-Hydroxy-2,6-dimethyl-5-methylene-heptanoyl-CoA | cytosol | 4.2.1.17 | sp_P94549_P94549 | -
(S)-3-hydroxyacyl-CoA:NAD+ oxidoreductase | H+ + NADH + 3-Oxoadipyl-CoA → NAD + (3S)-3-Hydroxyadipyl-CoA | cytosol | 1.1.1.35 | sp_O32178_O32178 or sp_P45856_P45856 | -
(3S)-3-hydroxyacyl-CoA hydro-lyase | H2O + 5-Carboxy-2-pentenoyl-CoA ⇌ H+ + (3S)-3-Hydroxyadipyl-CoA | cytosol | 4.2.1.17 | sp_P94549_P94549 | -
(3S)-3-Hydroxyacyl-CoA hydro-lyase | (S)-3-Hydroxyacyl-CoA ⇌ H2O + trans-2-Enoyl-CoA | cytosol | 4.2.1.74 | sp_O07533_O07533 or sp_P94549_P94549 or sp_O34893_O34893 | -
(3R)-3-Hydroxyacyl-CoA hydro-lyase | (R)-3-Hydroxyacyl-CoA ⇌ H2O + cis-2,3-Dehydroacyl-CoA | cytosol | 4.2.1.17 | sp_P94549_P94549 | -
rxn07679 | 3-Hydroxy-OPC8-CoA ⇌ H2O + trans-2-Enoyl-OPC8-CoA | cytosol | 4.2.1.74 | sp_O07533_O07533 or sp_P94549_P94549 or sp_O34893_O34893 | -
rxn07683 | 3-Hydroxy-OPC6-CoA ⇌ H2O + trans-2-Enoyl-OPC6-CoA | cytosol | 4.2.1.74 | sp_O07533_O07533 or sp_P94549_P94549 or sp_O34893_O34893 | -
rxn07687 | 3-Hydroxy-OPC4-CoA ⇌ H2O + trans-2-Enoyl-OPC4-CoA | cytosol | 4.2.1.74 | sp_O07533_O07533 or sp_P94549_P94549 or sp_O34893_O34893 | -
3-hydroxy-5-methylhex-4-enoyl-CoA hydro-lyase | H2O + (2E)-5-Methylhexa-2,4-dienoyl-CoA ⇌ 3-Hydroxy-5-methylhex-4-enoyl-CoA | cytosol | 4.2.1.17 | sp_P94549_P94549 | -
3-hydroxy-5-methylhex-4-enoyl-CoA:NAD+ oxidoreductase | NAD + 3-Hydroxy-5-methylhex-4-enoyl-CoA ⇌ H+ + NADH + 5-Methyl-3-oxo-4-hexenoyl-CoA | cytosol | 1.1.1.35 | sp_O32178_O32178 | -
3-hydroxyacyl-CoA dehydratase (3-hydroxyoctadecanoyl-CoA) | (S)-3-Hydroxyoctadecanoyl-CoA ⇌ H2O + (2E)-Octadecenoyl-CoA | cytosol | 4.2.1.17 | sp_P94549_P94549 | -
3-hydroxyacyl-CoA dehydrogenase (3-oxooctadecanoyl-CoA) | NAD + (S)-3-Hydroxyoctadecanoyl-CoA → H+ + NADH + 3-Oxostearoyl-CoA | cytosol | 1.1.1.35 | sp_O32178_O32178 | -
3-ketoacyl-CoA thiolase | CoA + 3-Oxostearoyl-CoA → H+ + Acetyl-CoA + Palmitoyl-CoA | cytosol | 2.3.1.9, 2.3.1.16 | (sp_O32177_O32177 and sp_P45855_P45855) or sp_O07618_O07618 | -
Enoyl-CoA hydratase | H2O + H+ + Methacrylyl-CoA ⇌ 3-Hydroxyisobutyryl-CoA | cytosol | 4.2.1.17 | sp_P94549_P94549 | -
3-Hydroxy-2-methylpropanoate:NAD+ oxidoreductase | NAD + (2R)-3-hydroxy-2-methylpropanoate ⇌ H+ + NADH + (2S)-2-methyl-3-oxopropanoate | cytosol | 1.1.1.35 | sp_O32178_O32178 | -

Genes: sp_O32177_O32177, sp_P45855_P45855, sp_O07618_O07618, sp_O32178_O32178, sp_P94549_P94549, sp_O34893_O34893, sp_O07533_O07533, sp_P45856_P45856

Subsystem: benzoyl-CoA biosynthesis